Citrobacter_portucalensis_Metacyc (JunGeng/Microbiota-D3): detoxification of reactive carbonyls in chloroplasts
Organism: Citrobacter portucalensis
6 reactions and 7 genes.

- methylglyoxal + NADPH + H+ -> acetol + NADP+ in the system. methylglyoxal reductase, encoded by dkgB [WP_003830794.1] or WP_008785816.1 or LY264_RS03690 [WP_032945003.1] or yqhD [WP_048215537.1] or WP_048234784.1 or WP_079933905.1.
- trans-4-hexen-3-one + NADPH + H+ -> hexan-3-one + NADP+ in the system. trans-4-hexen-3-one reductase, encoded by WP_048215259.1. PMID 21169366.
- pent-1-en-3-one + NADPH + H+ -> 1-pentan-3-one + NADP+ in the system. 1-penten-3-one reductase, encoded by WP_048215259.1. PMID 21169366.
- but-3-en-2-one + NADPH + H+ -> butan-2-one + NADP+ in the system. but-1-en-3-one reductase, encoded by WP_048215259.1. PMID 21169366.
- (Z)-but-2-enal + NADPH + H+ -> butan-1-al + NADP+ in the system. crotonaldehyde redutase, encoded by WP_048215259.1. PMID 21169366.
- acrolein + NADPH + H+ -> 1-propanal + NADP+ in the system. acrolein reductase, encoded by WP_048215259.1. PMID 21169366.

Genes: dkgB, WP_008785816.1, LY264_RS03690, yqhD, WP_048234784.1, WP_079933905.1, WP_048215259.1